UDP-N-acetylmuramoyl-pentapeptide biosynthesis III (meso-diaminopimelate containing) in an organism or community that the file does not name
Subsystem of Cecum.out.p_ctg.gfa.seq.fa.len.linear.fa.bin.510 (ParkinsonLab/ChickenGIT_modeling), a genome-scale metabolic model of an organism or community that the file does not name. It holds 8 reactions and 7 genes.

1. Phosphoenolpyruvate:UDP-N-acetyl-D-glucosamine 1-carboxyvinyl-transferase (rxn00461_c0), EC 2.5.1.7
   Phosphoenolpyruvate + UDP-N-acetylglucosamine → Phosphate + UDP-N-acetylglucosamine enolpyruvate  (cytosol)
   Genes: sequence_1_1172787_1171534
   KEGG R00660; MetaNetX MNXR105032

2. UDP-N-acetylmuramate:NADP+ oxidoreductase (rxn02284_c0), EC 1.3.1.98, 1.1.1.158
   H+ + NADH + UDP-N-acetylglucosamine enolpyruvate → NAD + UDP-MurNAc  (cytosol)
   Genes: sequence_2_566408_567277
   MetaNetX MNXR108012

3. UDP-N-acetylmuramate:L-alanine ligase (ADP-forming) (rxn02286_c0), EC 6.3.2.8
   ATP + L-Alanine + UDP-MurNAc → Phosphate + H+ + ADP + UDP-N-acetylmuramoyl-L-alanine  (cytosol)
   Genes: sequence_2_401078_399729
   MetaNetX MNXR105039

4. UDP-N-acetylmuramate:NADP+ oxidoreductase (rxn02285_c0), EC 1.3.1.98, 1.1.1.158
   H+ + NADPH + UDP-N-acetylglucosamine enolpyruvate → NADP + UDP-MurNAc  (cytosol)
   Genes: sequence_2_566408_567277
   MetaNetX MNXR105041

5. D-AlanineD-Alanine ligase (ADP-forming) (rxn00851_c0), EC 6.3.2.4
   ATP + 2 D-Alanine → Phosphate + H+ + ADP + Ala-Ala  (cytosol)
   Genes: sequence_1_1201173_1202210
   KEGG R01150; MetaNetX MNXR95678

6. UDP-N-acetylmuramoyl-L-alanyl-D-glutamyl-L-lysine:alanyl-D-alanine ligase (ADP-forming) (rxn03140_c0), EC 6.3.2.10
   ATP + Ala-Ala + UDP-N-acetylmuramoyl-L-alanyl-D-glutamyl-L-lysine → Phosphate + H+ + ADP + UDP-N-acetylmuramoyl-L-alanyl-D-glutamyl-L-lysyl-D-alanyl-D-alanine  (cytosol)
   Genes: sequence_1_1199743_1201020

7. UDP-N-acetylmuramoyl-L-alanyl-D-glutamyl-meso-2,6-diaminoheptanedioate:D-alanyl-D-alanine ligase(ADP-forming) (rxn03164_c0), EC 6.3.2.10
   ATP + Ala-Ala + UDP-N-acetylmuramoyl-L-alanyl-D-gamma-glutamyl-meso-2-6-diaminopimelate → Phosphate + H+ + ADP + UDP-N-acetylmuramoyl-L-alanyl-D-glutamyl-6-carboxy-L-lysyl-D-alanyl- D-alanine  (cytosol)
   Genes: sequence_1_1199743_1201020
   KEGG R04617; MetaNetX MNXR109004

8. UDP-N-acetylmuramoyl-L-alanyl-D-glutamate:(L)-meso-2,6-diaminoheptanedioate gamma-ligase (ADP-forming) (rxn02011_c0), EC 6.3.2.13
   ATP + meso-2,6-Diaminopimelate + UDP-N-acetylmuramoyl-L-alanyl-D-glutamate → Phosphate + H+ + ADP + UDP-N-acetylmuramoyl-L-alanyl-D-gamma-glutamyl-meso-2-6-diaminopimelate  (cytosol)
   Genes: sequence_1_635478_634012 or sequence_1_710150_711613
   KEGG R02788; MetaNetX MNXR107722

Genes: sequence_1_1172787_1171534, sequence_1_1201173_1202210, sequence_1_635478_634012, sequence_1_710150_711613, sequence_2_566408_567277, sequence_2_401078_399729, sequence_1_1199743_1201020